One subsystem of Gut microbiome atlas model msp_0206, a genome-scale metabolic model of Butyrivibrio crossotus (metagenomic species pangenome msp_0206): 8 reactions.
The model file names no subsystems; reactions are grouped by the subsystem or pathway that their identifiers have in BiGG, VMH, KEGG or MetaCyc, so a group may be only a fragment of its pathway.

reaction | equation | compartment | EC | gene rule | PMID
Taurocholate amidohydrolase | H2O + Taurocholate ⇌ Taurine + Cholate | cytosol | 3.5.1.24 | - | -
chenodeoxycholoyltaurine amidohydrolase | H2O + Taurochenodeoxycholate ⇌ Taurine + Chenodiol | cytosol | 3.5.1.24, 3.5.1.74 | - | -
Glycochenodeoxycholate amidohydrolase | H2O + Glycochenodeoxycholate ⇌ Glycine + Chenodiol | cytosol | 3.5.1.24 | - | -
Glycocholate amidohydrolase | H2O + Glycocholate ⇌ Glycine + Cholate | cytosol | 3.5.1.24 | - | -
3alpha,7alpha-Dihydroxy-5beta-cholestane:NAD+ oxidoreductase | NADH + H+ + 7alpha-Hydroxy-5beta-cholestan-3-one → NAD + 5beta-Cholestane-3alpha,7alpha-diol | cytosol | 1.1.1.50, 1.1.1.53 | - | -
3alpha,7alpha-Dihydroxy-5beta-cholestane:NADP+ oxidoreductase | NADPH + H+ + 7alpha-Hydroxy-5beta-cholestan-3-one → NADP + 5beta-Cholestane-3alpha,7alpha-diol | cytosol | 1.1.1.50, 1.1.1.53 | - | -
3alpha,7alpha,12alpha-Trihydroxy-5beta-cholestane:NAD+ | NADH + H+ + 7alpha,12alpha-Dihydroxy-5beta-cholestan-3-one → NAD + 3alpha,7alpha,12alpha-Trihydroxycoprostane | cytosol | 1.1.1.50, 1.1.1.53 | - | -
3alpha,7alpha,12alpha-Trihydroxy-5beta-cholestane:NADP+ | NADPH + H+ + 7alpha,12alpha-Dihydroxy-5beta-cholestan-3-one → NADP + 3alpha,7alpha,12alpha-Trihydroxycoprostane | cytosol | 1.1.1.50, 1.1.1.53 | - | -

Subsystem: Primary bile acid biosynthesis